BA (cumbof/muODE): acetate and ATP formation from acetyl-CoA I
Organism: an organism or community that the file does not name
3 reactions and 3 genes.

1. acetyl-CoA:phosphate acetyltransferase (rxn00173_c0), EC 2.3.1.8
   Phosphate + Acetyl-CoA <=> CoA + Acetylphosphate  (cytosol)
   Genes: AP009256_1_710

2. ATP:acetate phosphotransferase (rxn00225_c0), EC 2.7.2.1
   ATP + Acetate <=> ADP + Acetylphosphate  (cytosol)
   Genes: AP009256_1_545 or AP009256_1_711

3. ATP:propanoate phosphotransferase (rxn00985_c0), EC 2.7.2.15, 2.7.2.1
   ATP + Propionate <=> ADP + Propionyl phosphate  (cytosol)
   Genes: AP009256_1_545 or AP009256_1_711